Biotin metabolism in Bacillus mycoides DSM 2048
Subsystem of AGORA 1.03 Bacillus mycoides DSM 2048, a genome-scale metabolic model of Bacillus mycoides DSM 2048. It holds 16 reactions and 13 genes.

- L-alanine + H+ + Pimeloyl-CoA <-> 8-Amino-7-oxononanoate + CO2 + CoA in the cytosol. 8-amino-7-oxononanoate synthase (EC 2.3.1.47), encoded by g.2087.peg.3034.
- 8-Amino-7-oxononanoate + S-Adenosyl-L-methionine <-> S-Adenosyl-4-methylthio-2-oxobutanoate + 7,8-Diaminononanoate in the cytosol. adenosylmethionine-8-amino-7-oxononanoate transaminase (EC 2.6.1.62), encoded by 526997.3.peg.1916 or 526997.3.peg.3646 or 526997.3.peg.4428.
- ATP + CO2 + 7,8-Diaminononanoate -> ADP + Dethiobiotin + 3 H+ + phosphate in the cytosol. dethiobiotin synthase (EC 6.3.3.3), encoded by 526997.3.peg.4429.
- S-Adenosyl-L-methionine + Dethiobiotin + Sulfur -> Biotin + 5-Deoxyadenosine + H+ + L-methionine in the cytosol. Biotin synthase (EC 2.8.1.6), encoded by 526997.3.peg.4433.
- L-alanine + H+ + Pimeloyl-ACP <-> 8-Amino-7-oxononanoate + acyl carrier protein + CO2 in the cytosol. 8-amino-7-oxononanoate synthase (pimeloyl-ACP) (EC 2.3.1.47), encoded by 526997.3.peg.4430.
- Holocarboxylase (biotin covalent bound to Lys residue of apoC) + ATP + Bicarbonate -> ADP + Carboxybiotin-carboxyl-carrier protein + H+ + phosphate in the cytosol. biotin-carboxyl-carrier-protein:carbon-dioxide ligase (ADP-forming), encoded by g.2087.peg.3690 and unknown gene and g.2087.peg.3885 and g.2087.peg.420.
- Biocytin + H2O -> Biotin + L-lysinium(1+) in the cytosol. Biotinidase (Biotin) (EC 3.5.1.12), encoded by g.2087.peg.1065.
- H+ + Malonyl-[acyl-carrier protein] + Malonyl-CoA methyl ester -> 3-ketoglutaryl-ACP methyl ester + CO2 + CoA in the cytosol. Malonyl-CoA condensation catalyzed by FabH, encoded by 526997.3.peg.4432.
- 3-ketoglutaryl-ACP methyl ester + H+ + NADPH -> 3-hydroxyglutaryl-ACP methyl ester + NADP+ in the cytosol. 3-ketoacyl-ACP-reductase (FabG), encoded by 526997.3.peg.4432.
- 3-hydroxyglutaryl-ACP methyl ester -> Enoylglutaryl-ACP methyl ester + H2O in the cytosol. 3-hydroxyacyl-ACP-dehydratase (FabZ), encoded by 526997.3.peg.4432.
- Enoylglutaryl-ACP methyl ester + H+ + NADPH -> Glutaryl-ACP methyl ester + NADP+ in the cytosol. Enoyl-ACP-reductase (FabI), encoded by 526997.3.peg.4432.
- Glutaryl-ACP methyl ester + H+ + Malonyl-[acyl-carrier protein] -> 3-ketopimeloyl-ACP methyl ester + acyl carrier protein + CO2 in the cytosol. Glutaryl-ACP condensation catalyzed by FabB or FabF, encoded by 526997.3.peg.4432.
- 3-ketopimeloyl-ACP methyl ester + H+ + NADPH -> 3-hydroxypimeloyl-ACP methyl ester + NADP+ in the cytosol. 3-ketoacyl-ACP-reductase (FabG), encoded by 526997.3.peg.4432.
- 3-hydroxypimeloyl-ACP methyl ester -> Enoylpimeloyl-ACP methyl ester + H2O in the cytosol. 3-hydroxyacyl-ACP-dehydratase (FabZ), encoded by 526997.3.peg.4432.
- Enoylpimeloyl-ACP methyl ester + H+ + NADPH -> NADP+ + Pimeloyl-ACP methyl ester in the cytosol. Enoyl-ACP-reductase (FabI), encoded by 526997.3.peg.4432.
- H2O + Pimeloyl-ACP methyl ester -> H+ + methanol + Pimeloyl-ACP in the cytosol. Cleavage of ester from pimeloyl-ACP methyl ester (BioH), encoded by 526997.3.peg.4431.